Starch and sucrose metabolism in Lacticaseibacillus rhamnosus
Subsystem of 47715.587 (emmamglass/ProbioticsAndWomensHealth), a genome-scale metabolic model of Lacticaseibacillus rhamnosus. It holds 15 reactions and 23 genes.
The model file names no subsystems; reactions are grouped by the subsystem or pathway that their identifiers have in BiGG, VMH, KEGG or MetaCyc, so a group may be only a fragment of its pathway.
The model names genes by KEGG entries, such as ceu:A7L45_02215. These are probably homologs, not this organism's own genes.

reaction | equation | compartment | EC | gene rule | PMID
rxn15604_c: R06212 | Sucrose + Protein N-pros-phosphohistidine <-> 6-Phosphosucrose + Protein histidine | cytosol | 2.7.1.69 | ceu:A7L45_02215 or lrc:LOCK908_2162 or lrh:LGG_00125 | -
rxn30018_c: Beta-Fructofuranosidase | H2O + 6-Phosphosucrose <-> D-glucose-6-phosphate + D-Fructose | cytosol | 3.2.1.26 | lro:LOCK900_2055 | -
rxn11965_c: rxn11965 | TRHL + Protein N-pros-phosphohistidine <-> Trehalose 6-phosphate + Protein histidine | cytosol | 2.7.1.69 | vne:CFK40_20060 or lrh:LGG_02705 | -
rxn15073_c: Alpha,Alpha-Trehalose-6-Phosphate Phosphoglucohydrolase | H2O + Trehalose 6-phosphate <-> ALPHA-D-GLUCOSE + 6-O-phosphonato-alpha-D-glucopyranose | cytosol | 3.2.1.122 | lrl:LC705_02703 or lro:LOCK900_0550 or elp:P12B_c3817 | -
rxn15075_c: Maltose-6'-phosphate 6-phosphoglucohydrolase | maltose-6-phosphate + H2O <-> ALPHA-D-GLUCOSE + 6-O-phosphonato-alpha-D-glucopyranose | cytosol | 3.2.1.122 | lrl:LC705_02703 or elp:P12B_c3817 | -
rxn28256_c: R06088 | H2O + Sucrose <-> FRUCTOSE + ALPHA-D-GLUCOSE | cytosol | 3.2.1.20, 3.2.1.26, 3.2.1.48 | lro:LOCK900_2055 or lhe:lhv_0152 or lcl:LOCK919_2278 or llm:llmg_1869 | -
rxn32595_c: maltose glucohydrolase | Maltose + H2O <-> 2 ALPHA-D-GLUCOSE | cytosol | 3.2.1.20 | lhe:lhv_0152 or lcl:LOCK919_2278 or llm:llmg_1869 | -
rxn15233_c: Isomaltose 6-alpha-D-glucanohydrolase | Brachiose + H2O <-> beta-D-Glucose + ALPHA-D-GLUCOSE | cytosol | 3.2.1.10 | lro:LOCK900_2677 | -
rxn33580_c: Cellobiose Glucohydrolase | CELB + H2O <-> 2 beta-D-Glucose | cytosol | 3.2.1.21 | lrl:LC705_00657 | -
rxn15222_c: Maltose:phosphate 1-beta-D-glucosyltransferase | beta-D-Glucose 1-phosphate + ALPHA-D-GLUCOSE -> Phosphate + Maltose | cytosol | 2.4.1.8 | lrh:LGG_00945 | -
rxn15449_c: Protein-N(pai)-phosphohistidine:sugar N(pai)-phosphotransferase | Maltose + Protein N-pros-phosphohistidine <-> maltose-6-phosphate + Protein histidine | cytosol | 2.7.1.69 | lro:LOCK900_2703 or lrh:LGG_02705 | -
rxn19776_c: Adenosine Diphosphate Glucose Pyrophosphorylase | Glucose-1-phosphate + ATP -> ADPglucose + PPi | cytosol | 2.7.7.27 | lcw:BN194_21600 or lrl:LC705_02025 | -
rxn01967_c: beta-D-Glucose 1-phosphate 1,6-phosphomutase | beta-D-Glucose 1-phosphate <-> beta-D-Glucose 6-phosphate | cytosol | 5.4.2.6 | fek:C1H87_19160 or cbe:Cbei_1772 or lrh:LGG_00946 | -
rxn06403_c: D-Glucoside glucohydrolase | D-Glucoside + H2O <-> ROH + D-Glucose | cytosol | 3.2.1.21 | lrl:LC705_00657 | -
rxn31426_c: 1,4-alpha-D-Glucan:orthophosphate alpha-D-glucosyltransferase | Amylose + Glucose-1-phosphate <-> Starch + Phosphate | cytosol | 2.4.1.1 | let:O77CONTIG1_04657 or lrc:LOCK908_2089 | -

Genes: ceu:A7L45_02215, lrc:LOCK908_2162, lrh:LGG_00125, vne:CFK40_20060, lrh:LGG_02705, lcw:BN194_21600, lrl:LC705_02025, fek:C1H87_19160, cbe:Cbei_1772, lrh:LGG_00946, lrl:LC705_02703, elp:P12B_c3817, lro:LOCK900_0550, lro:LOCK900_2055, lhe:lhv_0152, lcl:LOCK919_2278, llm:llmg_1869, lrl:LC705_00657, lro:LOCK900_2703, let:O77CONTIG1_04657, lrc:LOCK908_2089, lro:LOCK900_2677, lrh:LGG_00945